Terpenoid backbone biosynthesis in Methylocella silvestris (strain BL2 / DSM 15510 / NCIMB 13906)
Subsystem of Path2Models BMID000000141260, a genome-scale metabolic model of Methylocella silvestris (strain BL2 / DSM 15510 / NCIMB 13906). It holds 19 reactions and 21 genes.
The model assigns no subsystems; reactions are grouped by the KEGG pathway of their KEGG reaction, so a group may be only a fragment of its pathway. Arrows are two-way because the pipeline did not curate directions.

- CoA + acetoacetyl-CoA(4-) <=> 2 acetyl-CoA(4-) in the intracellular. Acetyl-CoA:acetyl-CoA C-acetyltransferase (EC 2.3.1.16, 2.3.1.9), encoded by Msil_2996.
- H(+) + pyruvate + D-glyceraldehyde 3-phosphate <=> CO(2) + 1-deoxy-D-xylulose 5-phosphate(2-) in the intracellular. 1-Deoxy-D-xylulose-5-phosphate pyruvate-lyase (carboxylating) (EC 2.2.1.7), encoded by Msil_0717 or MetaCyc_GCND_733_MONOMER.
- H(+) + NADPH + 1-deoxy-D-xylulose 5-phosphate(2-) <=> 2-C-methyl-D-erythritol 4-phosphate(2-) + NADP(+) in the intracellular. 1-Deoxy-D-xylulose-5-phosphate isomeroreductase (EC 1.1.1.267), encoded by Msil_3835 or MetaCyc_GCND_3890_MONOMER.
- H(+) + diphosphate(3-) + 4-CDP-2-C-methyl-D-erythritol(2-) <=> H(+) + 2-C-methyl-D-erythritol 4-phosphate(2-) + CTP(3-) in the intracellular. CTP: 2-C-Methyl-D-erythritol 4-phosphate cytidylyltransferase (EC 2.7.7.60), encoded by Msil_0526 or MetaCyc_GCND_535_MONOMER.
- Dimethylallyl diphosphate + H2O + NADP(+) <=> H(+) + NADPH + 1-hydroxy-2-methyl-2-(E)-butenyl 4-diphosphate in the intracellular. dimethyallyl diphosphate:NADP+ oxidoreductase (EC 1.17.1.2), encoded by Msil_3225 or MetaCyc_GCND_3277_MONOMER.
- H(+) + 2-C-methyl-D-erythritol 2,4-cyclic diphosphate(2-) + 2 reduced ferredoxin <=> 2 oxidized ferredoxin + H2O + 1-hydroxy-2-methyl-2-(E)-butenyl 4-diphosphate in the intracellular. (E)-4-hydroxy-3-methylbut-2-en-1-yl-diphosphate:oxidized ferredoxin oxidoreductase (hydrating) (EC 1.17.7.1), encoded by Msil_0814 or MetaCyc_GCND_833_MONOMER.
- Dimethylallyl diphosphate + H2O + NAD(+) <=> H(+) + NADH(2-) + 1-hydroxy-2-methyl-2-(E)-butenyl 4-diphosphate in the intracellular. R08210 (EC 1.17.1.2), encoded by Msil_3225.
- H2O + NADP(+) + Isopentenyl diphosphate <=> H(+) + NADPH + 1-hydroxy-2-methyl-2-(E)-butenyl 4-diphosphate in the intracellular. isopentenyl-diphosphate:NAD(P)+ oxidoreductase (EC 1.17.1.2), encoded by Msil_3225 or MetaCyc_GCND_3277_MONOMER.
- H2O + NAD(+) + Isopentenyl diphosphate <=> H(+) + NADH(2-) + 1-hydroxy-2-methyl-2-(E)-butenyl 4-diphosphate in the intracellular. isopentenyl-diphosphate:NAD+ oxidoreductase (EC 1.17.1.2), encoded by Msil_3225.
- H(+) + Geranylgeranyl diphosphate + 3 NADPH <=> 3 NADP(+) + Phytyl diphosphate in the intracellular. geranylgeranyl reductase (EC 1.3.1.83), encoded by Msil_2063 or MetaCyc_GCND_2099_MONOMER.
- H(+) + 4-CDP-2-C-methyl-D-erythritol 2-phosphate + ADP <=> 4-CDP-2-C-methyl-D-erythritol(2-) + ATP in the intracellular. ATP:4-(Cytidine 5'-diphospho)-2-C-methyl-D-erythritol 2-phosphotransferase (EC 2.7.1.148), encoded by Msil_1118 or MetaCyc_GCND_1141_MONOMER.
- 4-CDP-2-C-methyl-D-erythritol 2-phosphate <=> 2-C-methyl-D-erythritol 2,4-cyclic diphosphate(2-) + CMP in the intracellular. 2-Phospho-4-(cytidine 5'-diphospho)-2-C-methyl-D-erythritol CMP-lyase (cyclizing) (EC 4.6.1.12), encoded by Msil_0526 or MetaCyc_GCND_535_MONOMER.
- H2O + S-Farnesyl protein <=> a peptide + Protein C-terminal S-farnesyl-L-cysteine in the intracellular. CAAX protease (EC 3.4.22.-, 3.4.24.84), encoded by Msil_2347.
- Dimethylallyl diphosphate <=> Isopentenyl diphosphate in the intracellular. Isopentenyl-diphosphate delta3-delta2-isomerase (EC 5.3.3.2), no gene assigned.
- Dimethylallyl diphosphate + Isopentenyl diphosphate <=> Geranyl diphosphate + diphosphate(3-) in the intracellular. GPPSYN-RXN (EC 2.5.1.1, 2.5.1.10, 2.5.1.29), encoded by Msil_0818 or Msil_2049.
- Geranyl diphosphate + Isopentenyl diphosphate <=> diphosphate(3-) + Farnesyl diphosphate in the intracellular. Geranyl-diphosphate:isopentenyl-diphosphate geranyltrans-transferase (EC 2.5.1.1, 2.5.1.10, 2.5.1.29), encoded by Msil_0818 or Msil_2049.
- Farnesyl diphosphate + 8 Isopentenyl diphosphate <=> 8 diphosphate(3-) + Undecaprenyl diphosphate in the intracellular. (2E,6E)-farnesyl-diphosphate:isopentenyl-diphosphate cistransferase (adding 8 isopentenyl units) (EC 2.5.1.31), encoded by Msil_3833 or MetaCyc_GCND_3888_MONOMER.
- Farnesyl diphosphate + Isopentenyl diphosphate <=> diphosphate(3-) + Geranylgeranyl diphosphate in the intracellular. trans,trans-Farnesyl-diphosphate:isopentenyl-diphosphate farnesyltranstransferase (EC 2.5.1.29), encoded by Msil_2049.
- Farnesyl diphosphate + 5 Isopentenyl diphosphate <=> 5 diphosphate(3-) + all-trans-Octaprenyl diphosphate in the intracellular. (2E,6E)-farnesyl-diphosphate:isopentenyl-diphosphate farnesyltranstransferase (adding 5 isopentenyl units) (EC 2.5.1.90), encoded by Msil_1115.